Vitamin B6 metabolism in an organism or community that the file does not name
Subsystem of bin32.fa_assembly.RAST.mdl (vicru93/Community-scale-metabolic-modelling-in-AD), a genome-scale metabolic model of an organism or community that the file does not name. It holds 5 reactions and 14 genes.
The model file names no subsystems; reactions are grouped by the subsystem or pathway that their identifiers have in BiGG, VMH, KEGG or MetaCyc, so a group may be only a fragment of its pathway.

- ATP + Pyridoxal → ADP + Pyridoxal phosphate + H+ in the cytosol. ATP:pyridoxal 5'-phosphotransferase (EC 2.7.1.35), encoded by bin32.fa_assembly.RAST.CDS.562 and bin32.fa_assembly.RAST.CDS.562_mRNA.
- H2O + 4-(Phosphonooxy)-threonine → Phosphate + 4-Hydroxy-L-threonine in the cytosol. O-Phospho-4-hydroxy-L-threonine phospho-lyase (adding water) (EC 4.2.3.1), encoded by bin32.fa_assembly.RAST.CDS.2166 and bin32.fa_assembly.RAST.CDS.75_mRNA and bin32.fa_assembly.RAST.CDS.75 and bin32.fa_assembly.RAST.CDS.2166_mRNA.
- ATP + PM → ADP + H+ + Pyridoxamine phosphate in the cytosol. ATP:pyridoxal 5'-phosphotransferase (EC 2.7.1.35), encoded by bin32.fa_assembly.RAST.CDS.562 and bin32.fa_assembly.RAST.CDS.562_mRNA.
- L-Glutamine + Glyceraldehyde3-phosphate + D-Ribulose5-phosphate → 3 H2O + Phosphate + Pyridoxal phosphate + L-Glutamate + H+ in the cytosol. Pyridoxal 5-phosphate synthase, encoded by bin32.fa_assembly.RAST.CDS.1075 and bin32.fa_assembly.RAST.CDS.1074_mRNA and bin32.fa_assembly.RAST.CDS.1180 and bin32.fa_assembly.RAST.CDS.1075_mRNA and bin32.fa_assembly.RAST.CDS.1074 and bin32.fa_assembly.RAST.CDS.1180_mRNA.
- 2-Oxoglutarate + 4-(Phosphonooxy)-threonine ⇌ L-Glutamate + 2-Oxo-3-hydroxy-4-phosphobutanoate in the cytosol. O-Phospho-4-hydroxy-L-threonine:2-oxoglutarate aminotransferase (EC 2.6.1.52), encoded by bin32.fa_assembly.RAST.CDS.2354_mRNA and bin32.fa_assembly.RAST.CDS.2354.

Genes: bin32.fa_assembly.RAST.CDS.562, bin32.fa_assembly.RAST.CDS.562_mRNA, bin32.fa_assembly.RAST.CDS.2166, bin32.fa_assembly.RAST.CDS.75_mRNA, bin32.fa_assembly.RAST.CDS.75, bin32.fa_assembly.RAST.CDS.2166_mRNA, bin32.fa_assembly.RAST.CDS.1075, bin32.fa_assembly.RAST.CDS.1074_mRNA, bin32.fa_assembly.RAST.CDS.1180, bin32.fa_assembly.RAST.CDS.1075_mRNA, bin32.fa_assembly.RAST.CDS.1074, bin32.fa_assembly.RAST.CDS.1180_mRNA, bin32.fa_assembly.RAST.CDS.2354_mRNA, bin32.fa_assembly.RAST.CDS.2354